LF82 (PaulineGHG/aucomana), a genome-scale metabolic model of an organism or community that the file does not name: subsystems with one or two reactions (part 1 of 7)

1. (S)-Malate:NADP+ oxidoreductase(oxaloacetate-decarboxylating)
   (S)-malate + NAD+ -> pyruvate + CO2 + NADH  (cytosol)
   Genes: LF82_1254
Subsystem: L-malate degradation II

1. (S)-Malate:NADP+ oxidoreductase(oxaloacetate-decarboxylating)
   (S)-malate + NAD+ -> pyruvate + CO2 + NADH  (cytosol)
   Genes: LF82_1254
Subsystem: L-carnitine degradation III

1. sn-Glycerol-3-phosphate:NAD+ 2-oxidoreductase
   glycerone phosphate + NADH + H+ -> sn-glycerol 3-phosphate + NAD+  (cytosol)
   Genes: LF82_0919
Subsystem: phosphatidate biosynthesis (yeast)

1. sn-Glycerol-3-phosphate:NAD+ 2-oxidoreductase
   glycerone phosphate + NADH + H+ -> sn-glycerol 3-phosphate + NAD+  (cytosol)
   Genes: LF82_0919
2. aerobic glycerol-3-phosphate dehydrogenase
   an electron-transfer quinone + sn-glycerol 3-phosphate -> an electron-transfer quinol + glycerone phosphate  (cytosol)
   Genes: (LF82_0865) or (LF82_0866) or (LF82_0863) or (LF82_0864)
Subsystem: glycerol-3-phosphate shuttle

1. Quinate/shikimate dehydrogenase
   L-quinate + a quinone -> 3-dehydroquinate + a quinol  (cytosol)
   Genes: LF82_2870
2. 3-dehydroquinate dehydratase
   3-dehydroquinate <-> 3-dehydroshikimate + H2O  (cytosol)
   Genes: LF82_0143
Subsystem: quinate degradation I

1. Anthranilate,NADH:oxygen oxidoreductase (1,2-hydroxylating,
   anthranilate + dioxygen + NAD(P)H + 3 H+ -> catechol + CO2 + ammonium + NAD(P)+  (cytosol)
   Genes: LF82_1012
Subsystem: anthranilate degradation I (aerobic)

1. Anthranilate,NADH:oxygen oxidoreductase (1,2-hydroxylating,
   anthranilate + dioxygen + NAD(P)H + 3 H+ -> catechol + CO2 + ammonium + NAD(P)+  (cytosol)
   Genes: LF82_1012
Subsystem: 2-nitrobenzoate degradation II

1. Ferredoxin--NadP reductase
   NADP+ + H+ + 2 a reduced ferredoxin [iron-sulfur] cluster <-> 2 an oxidized ferredoxin [iron-sulfur] cluster + NADPH  (extracellular)
   Genes: LF82_0730
2. RXN1YI0-22
   4 a reduced plastocyanin [cytosol] + dioxygen [extracellular] + 8 H+ [extracellular] -> 4 H+ [cytosol] + 4 an oxidized plastocyanin [cytosol] + 2 H2O [extracellular]
   Genes: (LF82_2760) or (LF82_3484)
Subsystem: NADPH to cytochrome c oxidase via plastocyanin

1. Ferredoxin--NadP reductase
   NADP+ + H+ + 2 a reduced ferredoxin [iron-sulfur] cluster <-> 2 an oxidized ferredoxin [iron-sulfur] cluster + NADPH  (extracellular)
   Genes: LF82_0730
2. RXN-15479
   hν [cytosol] + a reduced plastocyanin [cytosol] + an oxidized ferredoxin [iron-sulfur] cluster [extracellular] -> an oxidized plastocyanin [cytosol] + a reduced ferredoxin [iron-sulfur] cluster [extracellular]
   Genes: LF82_2864
Subsystem: photosynthesis light reactions

1. Formate:NAD+ oxidoreductase
   formate + NAD+ <-> CO2 + NADH  (cytosol)
   Genes: (LF82_1051) or (LF82_3700) or (LF82_0631) or (LF82_0630) or (LF82_0634) or (LF82_2821) or (LF82_0720) or (LF82_0627) or (LF82_0632) or (LF82_0635) or (LF82_0633) or (LF82_0629)
2. oxalyl-CoA decarboxylase
   H+ + oxalyl-CoA -> CO2 + formyl-CoA  (cytosol)
   Genes: LF82_1583
Subsystem: oxalate degradation VI

1. Formate:NAD+ oxidoreductase
   formate + NAD+ <-> CO2 + NADH  (cytosol)
   Genes: (LF82_1051) or (LF82_3700) or (LF82_0631) or (LF82_0630) or (LF82_0634) or (LF82_2821) or (LF82_0720) or (LF82_0627) or (LF82_0632) or (LF82_0635) or (LF82_0633) or (LF82_0629)
Subsystem: formate oxidation to CO2

1. Formate:NAD+ oxidoreductase
   formate + NAD+ <-> CO2 + NADH  (cytosol)
   Genes: (LF82_1051) or (LF82_3700) or (LF82_0631) or (LF82_0630) or (LF82_0634) or (LF82_2821) or (LF82_0720) or (LF82_0627) or (LF82_0632) or (LF82_0635) or (LF82_0633) or (LF82_0629)
2. oxalyl-CoA decarboxylase
   H+ + oxalyl-CoA -> CO2 + formyl-CoA  (cytosol)
   Genes: LF82_1583
Subsystem: oxalate degradation III

1. carbon-monoxide dehydrogenase (ferredoxin)
   H2O + 2 an oxidized ferredoxin [iron-sulfur] cluster + carbon monoxide <-> CO2 + 2 a reduced ferredoxin [iron-sulfur] cluster + 2 H+  (cytosol)
   Genes: (LF82_0966) or (LF82_2445)
2. H2 oxidizing hydrogenase
   H2 + 2 an oxidized ferredoxin [iron-sulfur] cluster <-> 2 a reduced ferredoxin [iron-sulfur] cluster + 2 H+  (cytosol)
   Genes: (LF82_1064) or (LF82_1057) or (LF82_1068) or (LF82_1062) or (LF82_1069) or (LF82_1067) or (LF82_1072) or (LF82_1050) or (LF82_1049)
Subsystem: hydrogen production VI

1. carbon-monoxide dehydrogenase (ferredoxin)
   H2O + 2 an oxidized ferredoxin [iron-sulfur] cluster + carbon monoxide <-> CO2 + 2 a reduced ferredoxin [iron-sulfur] cluster + 2 H+  (cytosol)
   Genes: (LF82_0966) or (LF82_2445)
2. formylmethanofuran dehydrogenase
   H2O + 2 an oxidized ferredoxin [iron-sulfur] cluster + a formylmethanofuran <-> 2 a reduced ferredoxin [iron-sulfur] cluster + a methanofuran + CO2 + H+  (cytosol)
   Genes: LF82_2867
Subsystem: reductive acetyl coenzyme A pathway II (autotrophic methanogens)

1. carbon-monoxide dehydrogenase (ferredoxin)
   H2O + 2 an oxidized ferredoxin [iron-sulfur] cluster + carbon monoxide <-> CO2 + 2 a reduced ferredoxin [iron-sulfur] cluster + 2 H+  (cytosol)
   Genes: (LF82_0966) or (LF82_2445)
2. Formate:NADP+ oxidoreductase
   formate + NADP+ <-> CO2 + NADPH  (cytosol)
   Genes: LF82_3172
Subsystem: carbon tetrachloride degradation II

1. Branched-chain-amino-acid aminotransferase
   L-valine + 2-oxoglutarate <-> L-glutamate + 3-methyl-2-oxobutanoate  (cytosol)
   Genes: LF82_1105
2. 2-ketoisovalerate ferredoxin reductase
   3-methyl-2-oxobutanoate + CoA + 2 an oxidized ferredoxin [iron-sulfur] cluster <-> isobutanoyl-CoA + CO2 + 2 a reduced ferredoxin [iron-sulfur] cluster + H+  (cytosol)
   Genes: LF82_1456
Subsystem: L-valine degradation III (oxidative Stickland reaction)

1. 5,6-Dihydrouracil:NADP+ oxidoreductase
   5,6-dihydrouracil + NADP+ <-> uracil + NADPH + H+  (cytosol)
   Genes: LF82_3007
2. 5,6-Dihydrouracil amidohydrolase
   H2O + 5,6-dihydrouracil <-> H+ + 3-ureidopropanoate  (cytosol)
   Genes: LF82_1080
Subsystem: uracil degradation I (reductive)

1. benzoyl-CoA reductase
   benzoyl-CoA + 2 a reduced ferredoxin [iron-sulfur] cluster + 2 ATP + 2 H2O -> cyclohex-1,5-diene-1-carbonyl-CoA + 2 an oxidized ferredoxin [iron-sulfur] cluster + 2 ADP + 2 phosphate  (cytosol)
   Genes: (LF82_3486) or (LF82_3487)
Subsystem: benzoyl-CoA degradation II (anaerobic)

1. benzoyl-CoA reductase
   benzoyl-CoA + 2 a reduced ferredoxin [iron-sulfur] cluster + 2 ATP + 2 H2O -> cyclohex-1,5-diene-1-carbonyl-CoA + 2 an oxidized ferredoxin [iron-sulfur] cluster + 2 ADP + 2 phosphate  (cytosol)
   Genes: (LF82_3486) or (LF82_3487)
Subsystem: benzoyl-CoA degradation III (anaerobic)

1. L-Phenylalanine,tetrahydrobiopterin:oxygen oxidoreductase
   a 4a-hydroxytetrahydropteridine -> a 6,7-dihydropteridine + H2O  (cytosol)
   Genes: LF82_1366
2. Oxygen-insensitive Nad(P)H nitroreductase
   a 6,7-dihydropteridine + NAD(P)H + H+ -> a 5,6,7,8-tetrahydropteridine + NAD(P)+  (cytosol)
   Genes: (LF82_1012) or (LF82_1483)
Subsystem: tetrahydropteridine recycling

1. Cytochrome c-type protein torC
   nitrate + 2 a reduced [NapC protein] + 2 H+ -> H2O + 2 an oxidized [NapC protein] + nitrite  (extracellular)
   Genes: (LF82_1469) or (LF82_1468) or (LF82_1471) or (LF82_1452) or (LF82_1461) or (LF82_1459) or (LF82_1462) or (LF82_1453) or (LF82_1460) or (LF82_1454) or (LF82_1472) or (LF82_2285) or (LF82_1457) or (LF82_1455) or (LF82_2290) or (LF82_1458) or (LF82_1521)
2. ammonia:ferricytochrome-c oxidoreductase
   nitrite + 8 H+ + 6 a reduced c-type cytochrome -> ammonium + 2 H2O + 6 an oxidized c-type cytochrome  (extracellular)
   Genes: (LF82_1522) or (LF82_1520) or (LF82_1521)
Subsystem: nitrate reduction IV (dissimilatory)

1. Phosphoadenosine phosphosulfate reductase
   3'-phosphoadenylyl-sulfate + a reduced thioredoxin -> adenosine 3',5'-bisphosphate + an oxidized thioredoxin + sulfite + 2 H+  (cytosol)
   Genes: LF82_0415
2. Sulfite reductase [NadPH]
   sulfite + 3 NADPH + 5 H+ -> hydrogen sulfide + 3 H2O + 3 NADP+  (cytosol)
   Genes: (LF82_0416) or (LF82_0417)
Subsystem: assimilatory sulfate reduction I

1. rxn02280
   2 monodehydroascorbate radical -> L-ascorbate + dehydroascorbate + 2 H+  (cytosol)
2. glutaredoxin-1
   dehydroascorbate + 2 glutathione -> L-ascorbate + glutathione disulfide  (cytosol)
   Genes: LF82_0926
Subsystem: ascorbate glutathione cycle

1. Coenzyme B:coenzyme M:methanophenazine oxidoreductase
   CoB-CoM heterodisulfide + dihydromethanophenazine -> coenzyme B + coenzyme M + methanophenazine  (cytosol)
   Genes: LF82_3515
Subsystem: coenzyme B/coenzyme M regeneration I (methanophenazine-dependent)

1. 1-phosphofructokinase
   ATP + β-D-fructofuranose 1-phosphate -> H+ + ADP + β-D-fructose 1,6-bisphosphate  (cytosol)
   Genes: LF82_0744
Subsystem: fructose degradation

1. 3-methyl-2-oxobutanoate hydroxymethyltransferase
   5,10-methylene-tetrahydromethanopterin + 3-methyl-2-oxobutanoate + H2O -> 2-dehydropantoate + tetrahydromethanopterin  (cytosol)
   Genes: LF82_1592
2. 2-dehydropantoate 2-reductase
   H+ + 2-dehydropantoate + NADPH -> (R)-pantoate + NADP+  (cytosol)
   Genes: LF82_1595
Subsystem: phosphopantothenate biosynthesis III (archaebacteria)

1. 2-Oxoadipate:lipoamde 2-oxidoreductase(decarboxylating and
   CoA + 2-oxoadipate + NAD+ -> NADH + CO2 + glutaryl-CoA  (cytosol)
   Genes: (LF82_2195) or (LF82_2196) or (LF82_642)
Subsystem: L-lysine degradation II (L-pipecolate pathway)

1. 2-Oxoadipate:lipoamde 2-oxidoreductase(decarboxylating and
   CoA + 2-oxoadipate + NAD+ -> NADH + CO2 + glutaryl-CoA  (cytosol)
   Genes: (LF82_2195) or (LF82_2196) or (LF82_642)
Subsystem: 2-amino-3-carboxymuconate semialdehyde degradation to glutaryl-CoA

1. 2-Oxoadipate:lipoamde 2-oxidoreductase(decarboxylating and
   CoA + 2-oxoadipate + NAD+ -> NADH + CO2 + glutaryl-CoA  (cytosol)
   Genes: (LF82_2195) or (LF82_2196) or (LF82_642)
Subsystem: L-lysine degradation XI (mammalian)

1. 2-ketobutyrate synthase
   2-oxobutanoate + 2 an oxidized ferredoxin [iron-sulfur] cluster + CoA <-> propanoyl-CoA + 2 a reduced ferredoxin [iron-sulfur] cluster + CO2 + H+  (cytosol)
   Genes: LF82_1456
Subsystem: 2-oxobutanoate degradation II

1. 3-demethylubiquinone-9 3-methyltransferase
   S-adenosyl-L-methionine + 3-demethylubiquinol-9 -> H+ + ubiquinol-9 + S-adenosyl-L-homocysteine  (cytosol)
   Genes: LF82_2352
2. solanesyl-diphosphate:4-hydroxybenzoate nonaprenyltransferase
   all-trans-nonaprenyl diphosphate + 4-Hydroxybenzoate -> 4-hydroxy-3-nonaprenylbenzoate + diphosphate  (cytosol)
   Genes: LF82_2346
Subsystem: ubiquinol-9 biosynthesis (eukaryotic)

1. Cyclopropane-fatty-acyl-phospholipid synthase
   S-adenosyl-L-methionine + a [phospholipid] cis-olefinic fatty acid -> a [phospholipid] fatty acid containing cyclopropane + S-adenosyl-L-homocysteine + H+  (cytosol)
   Genes: LF82_0286
Subsystem: cyclopropane fatty acid (CFA) biosynthesis

1. (Z)-hexadec-11-enoyl-[acyl-carrier protein]:malonyl-[acyl-carrier protein] C-acyltransferase (decarboxylating)
   a palmitoleoyl-[acp] + a malonyl-[acp] + H+ -> an (11Z)-3-oxooctadec-11-enoyl-[acp] + CO2 + a soluble [acyl-carrier protein]  (cytosol)
   Genes: LF82_0607
Subsystem: cis-vaccenate biosynthesis

1. RXN-11029
   decaprenyl-diphospho-N-acetylmuramoyl-pentapeptide + UDP-N-acetyl-α-D-glucosamine -> H+ + decaprenyl-pyrophosphoryl-(N-acetylglucosamine)-N-acetylmuramyl-(pentapeptide) + UDP  (cytosol)
   Genes: LF82_1421
2. Peptidoglycan synthetase ftsI
   2 ditrans,octacis-undecaprenyldiphospho-[(N-acetyl-β-D-glucosaminyl)-(1,4)-]-N-acetyl-α-D-muramoyl-L-alanyl-γ-D-glutamyl-meso-2,6-diaminopimeloyl-D-alanyl-D-alanine -> di-trans,octa-cis-undecaprenyl diphosphate + ditrans,octacis-undecaprenyldiphospho-[(N-acetyl-β-D-glucosaminyl)-(1,4)-]-N-acetyl-α-D-muramoyl-L-alanyl-γ-D-glutamyl-meso-2,6-diaminopimeloyl-D-alanyl-D-alanine  (cytosol)
   Genes: (LF82_0760) or (LF82_1390) or (LF82_1391) or (LF82_1405) or (LF82_1599)
Subsystem: peptidoglycan biosynthesis III (mycobacteria)

1. UDP-N-acetyl-D-glucosamine:beta-D-glucuronosyl-(1->4)-N-acetyl-alpha-D-glucosaminyl-proteoglycan 4-alpha-N-acetylglucosaminyltransferase
   UDP-N-acetyl-α-D-glucosamine + a 3-O-[β-D-GlcA-(1→3)-α-D-GlcNAc-(1→4)-β-D-GlcA-(1→3)-β-D-Gal-(1→3)-β-D-Gal-(1→4)-β-D-Xyl]-L-seryl-[protein] -> a 3-O-[α-D-GlcNAc-(1→4)-β-D-GlcA-(1→3)-α-D-GlcNAc-(1→4)-β-D-GlcA-(1→3)-β-D-Gal-(1→3)-β-D-Gal-(1→4)-β-D-Xyl]-L-seryl-[protein] + UDP + H+  (cytosol)
   Genes: LF82_1054
Subsystem: heparan sulfate biosynthesis

1. GDP-Man:DolP mannosyltransferase
   GDP-α-D-mannose + a dolichyl phosphate -> a dolichyl β-D-mannosyl phosphate + GDP  (cytosol)
   Genes: LF82_0139
Subsystem: protein O-mannosylation I (yeast)

1. GDP-Man:DolP mannosyltransferase
   GDP-α-D-mannose + a dolichyl phosphate -> a dolichyl β-D-mannosyl phosphate + GDP  (cytosol)
   Genes: LF82_0139
Subsystem: protein O-mannosylation III (mammals, core M3)

1. GDP-Man:DolP mannosyltransferase
   GDP-α-D-mannose + a dolichyl phosphate -> a dolichyl β-D-mannosyl phosphate + GDP  (cytosol)
   Genes: LF82_0139
Subsystem: protein O-mannosylation II (mammals, core M1 and core M2)

1. GDP-Man:DolP mannosyltransferase
   GDP-α-D-mannose + a dolichyl phosphate -> a dolichyl β-D-mannosyl phosphate + GDP  (cytosol)
   Genes: LF82_0139
Subsystem: protein N-glycosylation initial phase (eukaryotic)

1. solanesyl-diphosphate:4-hydroxybenzoate nonaprenyltransferase
   all-trans-nonaprenyl diphosphate + 4-Hydroxybenzoate -> 4-hydroxy-3-nonaprenylbenzoate + diphosphate  (cytosol)
   Genes: LF82_2346
2. Phenylacrylic acid decarboxylase
   4-hydroxy-3-nonaprenylbenzoate + H+ -> 2-nonaprenylphenol + CO2  (cytosol)
   Genes: LF82_2349
Subsystem: plastoquinol-9 biosynthesis II

1. L-Glutamine:2,4,6/3,5-pentahydroxycyclohexanone aminotransferase
   scyllo-inosose + L-glutamine <-> 1-amino-1-deoxy-scyllo-inositol + 2-oxoglutaramate  (cytosol)
   Genes: LF82_0137
2. Phosphoglucomutase
   α-D-glucopyranose 1-phosphate <-> D-glucopyranose 6-phosphate  (cytosol)
   Genes: (LF82_1632) or (LF82_0843)
Subsystem: streptomycin biosynthesis

1. glycerol dehydrogenase
   glycerol + NAD+ <-> H+ + dihydroxyacetone + NADH  (cytosol)
   Genes: (LF82_0835) or (LF82_725) or (LF82_0835 and LF82_725)
2. PTS-dependent dihydroxyacetone kinase, phosphotransferase
   phosphoenolpyruvate + dihydroxyacetone -> pyruvate + glycerone phosphate  (cytosol)
   Genes: LF82_0481
Subsystem: glycerol degradation V

1. 2'-phospho-[ligated tRNA]:NAD+ phosphotransferase
   a 2'-phospho-[ligated tRNA] + NAD+ -> a spliced tRNA + ADP ribose 1'',2''-cyclic phosphate + nicotinamide  (cytosol)
   Genes: LF82_1162
Subsystem: tRNA splicing I

1. ATP:nicotinamide-nucleotide adenylyltransferase
   H+ + β-nicotinamide D-ribonucleotide + ATP -> NAD+ + diphosphate  (cytosol)
   Genes: LF82_1438
Subsystem: NAD salvage pathway IV (from nicotinamide riboside)

1. ATP:nicotinamide-nucleotide adenylyltransferase
   H+ + β-nicotinamide D-ribonucleotide + ATP -> NAD+ + diphosphate  (cytosol)
   Genes: LF82_1438
Subsystem: NAD biosynthesis III (from nicotinamide)

1. glycerol-3-phosphate cytidyltransferase
   sn-glycerol 3-phosphate + CTP + H+ -> CDP-glycerol + diphosphate  (cytosol)
   Genes: LF82_472
Subsystem: lipid A-core biosynthesis (P. gingivalis)

1. triphosphoribosyl-dephospho-CoA synthase
   3'-dephospho-CoA + ATP -> 2'-(5''-triphospho-α-D-ribosyl)-3'-dephospho-CoA + adenine  (cytosol)
   Genes: LF82_0311
Subsystem: malonate decarboxylase activation

1. selenophosphate synthase
   H2O + selenide + ATP -> selenophosphate + phosphate + AMP  (cytosol)
   Genes: LF82_2113
2. Seryl-tRNA synthetase, also charges selenocysteinyl-tRNA with serine
   a tRNAsec + L-serine + ATP -> an L-seryl-[tRNAsec] + diphosphate + AMP  (cytosol)
   Genes: LF82_2118
Subsystem: L-selenocysteine biosynthesis II (archaea and eukaryotes)

1. 3-dehydroquinate dehydratase
   3-dehydroquinate <-> 3-dehydroshikimate + H2O  (cytosol)
   Genes: LF82_0143
Subsystem: gallate biosynthesis

1. Quinate/shikimate dehydrogenase
   L-quinate + NAD(P)+ -> 3-dehydroquinate + NAD(P)H + H+  (cytosol)
   Genes: LF82_2870
2. 3-dehydroquinate dehydratase
   3-dehydroquinate <-> 3-dehydroshikimate + H2O  (cytosol)
   Genes: LF82_0143
Subsystem: quinate degradation II

1. Phospho-2-dehydro-3-deoxyheptonate aldolase
   H2O + phosphoenolpyruvate + D-erythrose 4-phosphate <-> 3-deoxy-D-arabino-heptulosonate 7-phosphate + phosphate  (cytosol)
   Genes: (LF82_0145) or (LF82_0146) or (LF82_0147)
2. 3-dehydroquinate synthase
   3-deoxy-D-arabino-heptulosonate 7-phosphate -> 3-dehydroquinate + phosphate  (cytosol)
   Genes: LF82_0141
Subsystem: 3-dehydroquinate biosynthesis I

1. (R)-3-Hydroxybutanoate:NAD+ oxidoreductase
   (R)-3-hydroxybutanoate + NAD+ <-> acetoacetate + NADH + H+  (cytosol)
   Genes: LF82_320
2. acetyl-CoA acetyltransferase
   2 acetyl-CoA <-> CoA + acetoacetyl-CoA  (cytosol)
   Genes: (LF82_0613) or (LF82_3647) or (LF82_0618) or (LF82_0186)
Subsystem: ketogenesis

1. Succinyl-CoA:3-oxoadipate CoA-transferase
   succinyl-CoA + 3-oxoadipate -> succinate + 3-oxoadipyl-CoA  (cytosol)
   Genes: LF82_0188
Subsystem: 3-oxoadipate degradation

1. mannosyl-3-phosphoglycerate phosphatase
   H2O + 2-O-(α-D-mannosyl)-3-phospho-D-glycerate -> 2-O-(α-D-mannosyl)-D-glycerate + phosphate  (cytosol)
   Genes: LF82_2956
Subsystem: mannosylglycerate biosynthesis I

1. acyl carrier protein phosphodiesterase
   all holo-acyl carrier proteins + H2O -> 4'-phosphopantetheine + all apo-acyl carrier proteins + H+  (cytosol)
   Genes: (LF82_0020) or (LF82_0201)
2. 4'-phosphopantetheinyl transferase acpT
   all apo-acyl carrier proteins + CoA -> adenosine 3',5'-bisphosphate + all holo-acyl carrier proteins + H+  (cytosol)
   Genes: (LF82_0023) or (LF82_0022) or (LF82_0566)
Subsystem: acyl carrier protein metabolism

1. Glc3Man9NAc2 oligosaccharide glucosidase
   Glc3Man9GlcNAc2-[protein] + H2O -> Glc2Man9GlcNAc2-[protein] + β-D-glucopyranose  (cytosol)
   Genes: LF82_3229
Subsystem: protein N-glycosylation processing phase (plants and animals)

1. Glc3Man9NAc2 oligosaccharide glucosidase
   Glc3Man9GlcNAc2-[protein] + H2O -> Glc2Man9GlcNAc2-[protein] + β-D-glucopyranose  (cytosol)
   Genes: LF82_3229
Subsystem: protein N-glycosylation processing phase (yeast)

1. 1,4-beta-xylan xylanohydrolase
   a (1→4)-β-D-xylan + H2O -> a (1->4)-β-D-xylan oligosaccharide  (cytosol)
   Genes: LF82_3383
Subsystem: cellulose and hemicellulose degradation (cellulolosome)

1. 1,4-beta-xylan xylanohydrolase
   a (1→4)-β-D-xylan + H2O -> a (1->4)-β-D-xylan oligosaccharide  (cytosol)
   Genes: LF82_3383
Subsystem: (1,4)-beta-D-xylan degradation

1. arsenite efflux via ATP hydrolysis
   ATP [cytosol] + arsenous acid [cytosol] + H2O [cytosol] -> ADP [cytosol] + arsenous acid [extracellular] + phosphate [cytosol] + H+ [cytosol]
   Genes: LF82_1350
Subsystem: roxarsone degradation I

1. arsenite efflux via ATP hydrolysis
   ATP [cytosol] + arsenous acid [cytosol] + H2O [cytosol] -> ADP [cytosol] + arsenous acid [extracellular] + phosphate [cytosol] + H+ [cytosol]
   Genes: LF82_1350
Subsystem: arsenate detoxification III (mycothiol)

1. arsenite efflux via ATP hydrolysis
   ATP [cytosol] + arsenous acid [cytosol] + H2O [cytosol] -> ADP [cytosol] + arsenous acid [extracellular] + phosphate [cytosol] + H+ [cytosol]
   Genes: LF82_1350
Subsystem: arsenate detoxification II

1. 4-hydroxy-4-methyl-2-ketoglutarate aldolase
   4-hydroxy-4-methyl-2-oxoglutarate <-> 2 pyruvate  (cytosol)
   Genes: LF82_2236
Subsystem: 4-hydroxy-4-methyl-L-glutamate biosynthesis

1. GTP cyclohydrolase I
   GTP + H2O -> H+ + formate + 7,8-dihydroneopterin 3'-triphosphate  (cytosol)
   Genes: (LF82_0725) or (LF82_1806)
2. 6-pyruvoyl tetrahydrobiopterin synthase
   7,8-dihydroneopterin 3'-triphosphate -> (6R)-6-pyruvoyl-5,6,7,8-tetrahydropterin + triphosphate + H+  (cytosol)
   Genes: LF82_2179
Subsystem: threo-tetrahydrobiopterin biosynthesis

1. GTP cyclohydrolase I
   GTP + H2O -> H+ + formate + 7,8-dihydroneopterin 3'-triphosphate  (cytosol)
   Genes: (LF82_0725) or (LF82_1806)
2. 6-pyruvoyl tetrahydrobiopterin synthase
   7,8-dihydroneopterin 3'-triphosphate -> (6R)-6-pyruvoyl-5,6,7,8-tetrahydropterin + triphosphate + H+  (cytosol)
   Genes: LF82_2179
Subsystem: erythro-tetrahydrobiopterin biosynthesis I

1. 4-Hydroxy-2-oxoglutarate glyoxylate-lyase
   (4R)-4-hydroxy-2-oxoglutarate <-> glyoxylate + pyruvate  (cytosol)
   Genes: LF82_0546
Subsystem: trans-4-hydroxy-L-proline degradation I

1. RXN-19022
   γ-L-glutamyl 5-phosphate -> 5-oxo-L-proline + phosphate + H+  (cytosol)
2. 5-Oxoproline amidohydrolase (ATP-hydrolysing)
   5-oxo-L-proline + 2 H2O + ATP -> H+ + L-glutamate + phosphate + ADP  (cytosol)
   Genes: LF82_2615
Subsystem: 5-oxo-L-proline metabolism

1. 5-Oxoproline amidohydrolase (ATP-hydrolysing)
   5-oxo-L-proline + 2 H2O + ATP -> H+ + L-glutamate + phosphate + ADP  (cytosol)
   Genes: LF82_2615
2. Gamma-glutamyltranspeptidase
   glutathione + a proteinogenic amino acid -> an α-(γ-L-glutamyl)-L-amino acid + L-cysteinylglycine  (cytosol)
   Genes: LF82_0824
Subsystem: gamma-glutamyl cycle

1. glucosamine--fructose-6-phosphate aminotransferase
   β-D-fructofuranose 6-phosphate + L-glutamine <-> D-glucosamine 6-phosphate + L-glutamate  (cytosol)
   Genes: LF82_0844
2. Phosphoglucosamine mutase
   D-glucosamine 6-phosphate <-> α-D-glucosamine 1-phosphate  (cytosol)
   Genes: LF82_0843
Subsystem: CMP-legionaminate biosynthesis I

1. glucose-6-phosphate 1-dehydrogenase
   D-glucopyranose 6-phosphate + NADP+ -> 6-phospho D-glucono-1,5-lactone + NADPH + H+  (cytosol)
   Genes: LF82_3733
2. 6-phosphogluconolactonase
   6-phospho D-glucono-1,5-lactone + H2O -> H+ + D-gluconate 6-phosphate  (cytosol)
   Genes: (LF82_1631) or (LF82_3382)
Subsystem: superpathway of glycolysis and the Entner-Doudoroff pathway

1. 7-alpha-hydroxysteroid dehydrogenase
   cholate + NAD+ -> H+ + NADH + 3α,12α-dihydroxy-7-oxo-5β-cholan-24-oate  (cytosol)
   Genes: LF82_0973
2. chenodeoxycholate dehydrogenase
   chenodeoxycholate + NAD+ -> 7-oxolithocholate + NADH + H+  (cytosol)
   Genes: LF82_0973
Subsystem: PWY-8254

1. 8-amino-7-oxononanoate synthase
   H+ + L-alanine + pimeloyl-CoA -> CO2 + CoA + (8S)-8-amino-7-oxononanoate  (cytosol)
   Genes: (LF82_0237) or (LF82_486)
Subsystem: 8-amino-7-oxononanoate biosynthesis III

1. molybdate transport via ABC system
   ATP [cytosol] + molybdate [extracellular] + H2O [cytosol] -> ADP [cytosol] + phosphate [cytosol] + molybdate [cytosol] + H+ [cytosol]
   Genes: LF82_1374
2. ATP:molybdopterin adenylyltransferase
   H+ + molybdopterin + ATP -> diphosphate + molybdopterin adenine dinucleotide  (cytosol)
   Genes: LF82_1379
Subsystem: molybdenum cofactor biosynthesis

1. acetaldehyde:NAD+ oxidoreductase (CoA-acetylating)
   acetaldehyde + CoA + NAD+ <-> acetyl-CoA + NADH + H+  (cytosol)
   Genes: (LF82_0035) or (LF82_343 and LF82_0584)
Subsystem: 2-hydroxypenta-2,4-dienoate degradation

1. Low specificity L-threonine aldolase
   L-threonine <-> glycine + acetaldehyde  (cytosol)
   Genes: LF82_1236
2. acetaldehyde:NAD+ oxidoreductase (CoA-acetylating)
   acetaldehyde + CoA + NAD+ <-> acetyl-CoA + NADH + H+  (cytosol)
   Genes: (LF82_0035) or (LF82_343 and LF82_0584)
Subsystem: L-threonine degradation IV

1. acetaldehyde:NAD+ oxidoreductase (CoA-acetylating)
   acetaldehyde + CoA + NAD+ <-> acetyl-CoA + NADH + H+  (cytosol)
   Genes: (LF82_0035) or (LF82_343 and LF82_0584)
Subsystem: 2-aminoethylphosphonate degradation I

1. Deoxyribose-phosphate aldolase
   2-deoxy-D-ribose 5-phosphate <-> acetaldehyde + D-glyceraldehyde 3-phosphate  (cytosol)
   Genes: (LF82_0466) or (LF82_0464) or (LF82_611)
2. acetaldehyde:NAD+ oxidoreductase (CoA-acetylating)
   acetaldehyde + CoA + NAD+ <-> acetyl-CoA + NADH + H+  (cytosol)
   Genes: (LF82_0035) or (LF82_343 and LF82_0584)
Subsystem: 2-deoxy-D-ribose degradation I

1. acetaldehyde:NAD+ oxidoreductase (CoA-acetylating)
   acetaldehyde + CoA + NAD+ <-> acetyl-CoA + NADH + H+  (cytosol)
   Genes: (LF82_0035) or (LF82_343 and LF82_0584)
Subsystem: sulfoacetaldehyde degradation IV

1. alcohol dehydrogenase, propanol-preferring
   ethanol + NAD+ <-> acetaldehyde + NADH + H+  (cytosol)
   Genes: (LF82_0737) or (LF82_3344) or (LF82_0036) or (LF82_0035) or (LF82_344) or (LF82_0585 and LF82_344) or (LF82_612) or (LF82_3262) or (LF82_2520) or (LF82_0585) or (LF82_078) or (LF82_2586)
2. acetaldehyde:NAD+ oxidoreductase (CoA-acetylating)
   acetaldehyde + CoA + NAD+ <-> acetyl-CoA + NADH + H+  (cytosol)
   Genes: (LF82_0035) or (LF82_343 and LF82_0584)
Subsystem: ethanol degradation I

1. acetaldehyde:NAD+ oxidoreductase (CoA-acetylating)
   acetaldehyde + CoA + NAD+ <-> acetyl-CoA + NADH + H+  (cytosol)
   Genes: (LF82_0035) or (LF82_343 and LF82_0584)
Subsystem: triethylamine degradation

1. Acetate:CoA ligase (ADP-forming)
   CoA + ATP + acetate <-> phosphate + acetyl-CoA + ADP  (cytosol)
   Genes: LF82_3120
Subsystem: acetate and ATP formation from acetyl-CoA II

1. Acetate:CoA ligase (ADP-forming)
   CoA + ATP + acetate <-> phosphate + acetyl-CoA + ADP  (cytosol)
   Genes: LF82_3120
2. pyruvate oxidoreductase
   pyruvate + CoA + 2 an oxidized ferredoxin [iron-sulfur] cluster <-> acetyl-CoA + CO2 + 2 a reduced ferredoxin [iron-sulfur] cluster + H+  (cytosol)
   Genes: LF82_2692
Subsystem: pyruvate fermentation to acetate III

1. acetyl-coenzyme A synthetase
   CoA + ATP + acetate -> acetyl-CoA + diphosphate + AMP  (cytosol)
   Genes: LF82_0030
2. RXN66-1
   ethanol + hydrogen peroxide -> 2 H2O + acetaldehyde  (cytosol)
   Genes: (LF82_1137) or (LF82_1136)
Subsystem: ethanol degradation IV

1. acetyl-coenzyme A synthetase
   CoA + ATP + acetate -> acetyl-CoA + diphosphate + AMP  (cytosol)
   Genes: LF82_0030
2. alcohol dehydrogenase, propanol-preferring
   ethanol + NAD+ <-> acetaldehyde + NADH + H+  (cytosol)
   Genes: (LF82_0737) or (LF82_3344) or (LF82_0036) or (LF82_0035) or (LF82_344) or (LF82_0585 and LF82_344) or (LF82_612) or (LF82_3262) or (LF82_2520) or (LF82_0585) or (LF82_078) or (LF82_2586)
Subsystem: ethanol degradation II

1. acetyl-coenzyme A synthetase
   CoA + ATP + acetate -> acetyl-CoA + diphosphate + AMP  (cytosol)
   Genes: LF82_0030
Subsystem: cis-genanyl-CoA degradation

1. acetyl-coenzyme A synthetase
   CoA + ATP + acetate -> acetyl-CoA + diphosphate + AMP  (cytosol)
   Genes: LF82_0030
Subsystem: ethanol degradation III

1. acetyl-coenzyme A synthetase
   CoA + ATP + acetate -> acetyl-CoA + diphosphate + AMP  (cytosol)
   Genes: LF82_0030
Subsystem: acetate conversion to acetyl-CoA

1. acetate kinase
   ATP + acetate <-> ADP + acetyl phosphate  (cytosol)
   Genes: (LF82_0017) or (LF82_2233) or (LF82_1785)
Subsystem: glycine degradation (Stickland reaction)

1. acetate kinase
   ATP + acetate <-> ADP + acetyl phosphate  (cytosol)
   Genes: (LF82_0017) or (LF82_2233) or (LF82_1785)
2. Phosphate acetyltransferase
   phosphate + acetyl-CoA <-> acetyl phosphate + CoA  (cytosol)
   Genes: (LF82_1255) or (LF82_0583) or (LF82_1763)
Subsystem: acetate and ATP formation from acetyl-CoA I

1. Acetoacetyl-CoA:acetate CoA-transferase
   acetyl-CoA + acetoacetate <-> acetate + acetoacetyl-CoA  (cytosol)
   Genes: LF82_708
2. acetyl-CoA acetyltransferase
   2 acetyl-CoA <-> CoA + acetoacetyl-CoA  (cytosol)
   Genes: (LF82_0613) or (LF82_3647) or (LF82_0618) or (LF82_0186)
Subsystem: acetoacetate degradation (to acetyl CoA)

1. acetolactate synthase isozyme I
   H+ + 2 pyruvate -> (S)-2-acetolactate + CO2  (cytosol)
   Genes: (LF82_1102) or (LF82_1110) or (LF82_1108) or (LF82_1109) or (LF82_1107) or (LF82_1106)
Subsystem: pyruvate fermentation to (R)-acetoin II

1. acetolactate synthase isozyme I
   H+ + 2 pyruvate -> (S)-2-acetolactate + CO2  (cytosol)
   Genes: (LF82_1102) or (LF82_1110) or (LF82_1108) or (LF82_1109) or (LF82_1107) or (LF82_1106)
2. RXN-6081
   (S)-2-acetolactate + an oxidized unknown electron carrier + H+ -> diacetyl + CO2 + a reduced unknown two electron carrier  (cytosol)
Subsystem: pyruvate fermentation to (R)-acetoin I

1. acetyl-CoA acetyltransferase
   2 acetyl-CoA <-> CoA + acetoacetyl-CoA  (cytosol)
   Genes: (LF82_0613) or (LF82_3647) or (LF82_0618) or (LF82_0186)
Subsystem: polyhydroxybutanoate biosynthesis

1. acetyl-CoA acetyltransferase
   2 acetyl-CoA <-> CoA + acetoacetyl-CoA  (cytosol)
   Genes: (LF82_0613) or (LF82_3647) or (LF82_0618) or (LF82_0186)
2. Isopentenyl-diphosphate Delta-isomerase
   isopentenyl diphosphate <-> prenyl diphosphate  (cytosol)
   Genes: LF82_1088
Subsystem: mevalonate pathway II (archaea)

1. acetyl-CoA acetyltransferase
   2 acetyl-CoA <-> CoA + acetoacetyl-CoA  (cytosol)
   Genes: (LF82_0613) or (LF82_3647) or (LF82_0618) or (LF82_0186)
2. (S)-3-Hydroxybutanoyl-CoA:NAD+ oxidoreductase
   (S)-3-hydroxybutanoyl-CoA + NAD+ <-> acetoacetyl-CoA + NADH + H+  (cytosol)
   Genes: (LF82_0614) or (LF82_0619)
Subsystem: methyl tert-butyl ether degradation

1. acetyl-CoA acetyltransferase
   2 acetyl-CoA <-> CoA + acetoacetyl-CoA  (cytosol)
   Genes: (LF82_0613) or (LF82_3647) or (LF82_0618) or (LF82_0186)
2. Isopentenyl-diphosphate Delta-isomerase
   isopentenyl diphosphate <-> prenyl diphosphate  (cytosol)
   Genes: LF82_1088
Subsystem: mevalonate pathway IV (archaea)

1. pyruvate oxidoreductase
   pyruvate + CoA + 2 an oxidized ferredoxin [iron-sulfur] cluster <-> acetyl-CoA + CO2 + 2 a reduced ferredoxin [iron-sulfur] cluster + H+  (cytosol)
   Genes: LF82_2692
2. acetyl-CoA acetyltransferase
   2 acetyl-CoA <-> CoA + acetoacetyl-CoA  (cytosol)
   Genes: (LF82_0613) or (LF82_3647) or (LF82_0618) or (LF82_0186)
Subsystem: isopropanol biosynthesis (engineered)

1. acetyl-CoA acetyltransferase
   2 acetyl-CoA <-> CoA + acetoacetyl-CoA  (cytosol)
   Genes: (LF82_0613) or (LF82_3647) or (LF82_0618) or (LF82_0186)
2. Isopentenyl-diphosphate Delta-isomerase
   isopentenyl diphosphate <-> prenyl diphosphate  (cytosol)
   Genes: LF82_1088
Subsystem: isoprene biosynthesis II (engineered)

1. acetyl-CoA acetyltransferase
   2 acetyl-CoA <-> CoA + acetoacetyl-CoA  (cytosol)
   Genes: (LF82_0613) or (LF82_3647) or (LF82_0618) or (LF82_0186)
Subsystem: ethylmalonyl-CoA pathway

1. acetyl-CoA acetyltransferase
   2 acetyl-CoA <-> CoA + acetoacetyl-CoA  (cytosol)
   Genes: (LF82_0613) or (LF82_3647) or (LF82_0618) or (LF82_0186)
2. Isopentenyl-diphosphate Delta-isomerase
   isopentenyl diphosphate <-> prenyl diphosphate  (cytosol)
   Genes: LF82_1088
Subsystem: mevalonate pathway III (archaea)

1. acetyl-CoA acetyltransferase
   2 acetyl-CoA <-> CoA + acetoacetyl-CoA  (cytosol)
   Genes: (LF82_0613) or (LF82_3647) or (LF82_0618) or (LF82_0186)
2. glycerate kinase 1
   D-glycerate + ATP -> H+ + 2-phospho-D-glycerate + ADP  (cytosol)
   Genes: (LF82_0889) or (LF82_0804) or (LF82_729)
Subsystem: 2-deoxy-D-ribose degradation II

1. acetyl-CoA acetyltransferase
   2 acetyl-CoA <-> CoA + acetoacetyl-CoA  (cytosol)
   Genes: (LF82_0613) or (LF82_3647) or (LF82_0618) or (LF82_0186)
2. Isopentenyl-diphosphate Delta-isomerase
   isopentenyl diphosphate <-> prenyl diphosphate  (cytosol)
   Genes: LF82_1088
Subsystem: mevalonate pathway I

1. acetyl-CoA acetyltransferase
   2 acetyl-CoA <-> CoA + acetoacetyl-CoA  (cytosol)
   Genes: (LF82_0613) or (LF82_3647) or (LF82_0618) or (LF82_0186)
2. (S)-3-Hydroxybutanoyl-CoA:NAD+ oxidoreductase
   (S)-3-hydroxybutanoyl-CoA + NAD+ <-> acetoacetyl-CoA + NADH + H+  (cytosol)
   Genes: (LF82_0614) or (LF82_0619)
Subsystem: (R)- and (S)-3-hydroxybutanoate biosynthesis (engineered)

1. acetyl-CoA acetyltransferase
   2 acetyl-CoA <-> CoA + acetoacetyl-CoA  (cytosol)
   Genes: (LF82_0613) or (LF82_3647) or (LF82_0618) or (LF82_0186)
2. (S)-3-Hydroxybutanoyl-CoA:NAD+ oxidoreductase
   (S)-3-hydroxybutanoyl-CoA + NAD+ <-> acetoacetyl-CoA + NADH + H+  (cytosol)
   Genes: (LF82_0614) or (LF82_0619)
Subsystem: 2-methylpropene degradation

1. acetate CoA-transferase
   butanoyl-CoA + acetate <-> butanoate + acetyl-CoA  (cytosol)
   Genes: (LF82_0188) or (LF82_2872) or (LF82_0185)
2. acetyl-CoA acetyltransferase
   2 acetyl-CoA <-> CoA + acetoacetyl-CoA  (cytosol)
   Genes: (LF82_0613) or (LF82_3647) or (LF82_0618) or (LF82_0186)
Subsystem: acetyl-CoA fermentation to butanoate

1. acetyl-coenzyme A carboxylase carboxyl transferase
   ATP + acetyl-CoA + hydrogencarbonate -> ADP + phosphate + malonyl-CoA + H+  (cytosol)
   Genes: (LF82_0008) or (LF82_0011) or (LF82_0010) or (LF82_0009)
Subsystem: fatty acid biosynthesis initiation (type I)

1. acetyl-coenzyme A carboxylase carboxyl transferase
   ATP + acetyl-CoA + hydrogencarbonate -> ADP + phosphate + malonyl-CoA + H+  (cytosol)
   Genes: (LF82_0008) or (LF82_0011) or (LF82_0010) or (LF82_0009)
Subsystem: jadomycin biosynthesis

1. acetyl-coenzyme A carboxylase carboxyl transferase
   ATP + acetyl-CoA + hydrogencarbonate -> ADP + phosphate + malonyl-CoA + H+  (cytosol)
   Genes: (LF82_0008) or (LF82_0011) or (LF82_0010) or (LF82_0009)
2. Malonyl CoA-acyl carrier protein transacylase
   malonyl-CoA + a soluble [acyl-carrier protein] -> CoA + a malonyl-[acp]  (cytosol)
   Genes: LF82_0606
Subsystem: PWY66-429